1333651.0 (lanl/friendlyNets): Thiamine metabolism
Organism: Bifidobacterium moukalabense
7 reactions and 7 genes.
The model file names no subsystems; reactions are grouped by the subsystem or pathway that their identifiers have in BiGG, VMH, KEGG or MetaCyc, so a group may be only a fragment of its pathway.

reaction | equation | compartment | EC | gene rule | PMID
ATP:thiamine diphosphotransferase | ATP + Thiamin -> TPP + AMP + H+ | cytosol | 2.7.6.2 | WP_034873878.1 | -
Thiamin hydrolase | H2O + Thiamin -> 4-Methyl-5--2-hydroxyethyl-thiazole + H+ + Toxopyrimidine | cytosol | 3.5.99.2 | WP_137654940.1 | -
ATP:4-amino-5-hydroxymethyl-2-methylpyrimidine 5-phosphotransferase | Toxopyrimidine + ATP -> 4-Amino-5-phosphomethyl-2-methylpyrimidine + ADP + H+ | cytosol | 2.7.1.49 | WP_034875899.1 | -
ATP:4-amino-2-methyl-5-phosphomethylpyrimidine phosphotransferase | ATP + H+ + 4-Amino-5-phosphomethyl-2-methylpyrimidine -> 4-Amino-2-methyl-5-diphosphomethylpyrimidine + ADP | cytosol | 2.7.4.7 | WP_034875899.1 | -
thiC (gene name) | S-Adenosyl-L-methionine + AIR <-> CO + 5'-Deoxyadenosine + Formate + L-Methionine + H+ + 4-Amino-5-phosphomethyl-2-methylpyrimidine | cytosol | 4.1.99.17 | WP_137656366.1 | -
ATP:4-methyl-5-(2-hydroxyethyl)-thiazole 2-phosphotransferase | ATP + 4-Methyl-5--2-hydroxyethyl-thiazole -> 4-Methyl-5--2-phosphoethyl-thiazole + ADP + H+ | cytosol | 2.7.1.50 | WP_137656365.1 | -
1-Deoxy-D-xylulose-5-phosphate pyruvate-lyase (carboxylating) | Pyruvate + H+ + Glyceraldehyde3-phosphate -> CO2 + 1-deoxy-D-xylulose5-phosphate | cytosol | 2.2.1.7 | WP_137652347.1 or WP_034877121.1 | -

Genes: WP_034875899.1, WP_034873878.1, WP_137654940.1, WP_137652347.1, WP_034877121.1, WP_137656365.1, WP_137656366.1